A KEGG organism pathway
Organism: Burkholderia pseudomallei NAU35A-3 (Prokaryotes > Bacteria > Betaproteobacteria > Burkholderia)
The steps and any description are KEGG's general ones. This genome's genes are matched to them by orthology.

Reaction sequence 1:
1. Acetyl-CoA + Oxaloacetate <=> Citrate. Citrate + CoA <=> Acetyl-CoA + H2O + Oxaloacetate (R00351, EC 2.3.3.1, 2.3.3.5). Catalysed by citrate synthase: BBU_1291, gltA (BBU_4310); 2-methylcitrate synthase: BBU_5924.
2. Citrate <=> Isocitrate. Citrate <=> cis-Aconitate + H2O (R01325, EC 4.2.1.3). Catalysed by aconitate hydratase A / 2-methylisocitrate dehydratase: acnA (BBU_4299). Then: Isocitrate <=> cis-Aconitate + H2O (R01900, EC 4.2.1.3). Catalysed by aconitate hydratase A / 2-methylisocitrate dehydratase: acnA. Alternatively: Citrate <=> Isocitrate (R01324, EC 4.2.1.3). Catalysed by aconitate hydratase A / 2-methylisocitrate dehydratase: acnA.
3. Isocitrate => 2-Oxoglutarate. Isocitrate + NADP+ <=> Oxalosuccinate + NADPH + H+ (R01899, EC 1.1.1.42). Catalysed by isocitrate dehydrogenase: icd (BBU_1283). Then: Oxalosuccinate <=> 2-Oxoglutarate + CO2 (R00268, EC 1.1.1.42). Catalysed by isocitrate dehydrogenase: icd. Alternatively: Isocitrate + NADP+ <=> 2-Oxoglutarate + CO2 + NADPH + H+ (R00267, EC 1.1.1.42). Catalysed by isocitrate dehydrogenase: icd.
4. 2-Oxoglutarate + Enzyme N6-(lipoyl)lysine => [Dihydrolipoyllysine-residue succinyltransferase] S-succinyldihydrolipoyllysine. 2-Oxoglutarate + Thiamin diphosphate <=> 3-Carboxy-1-hydroxypropyl-ThPP + CO2 (R00621, EC 1.2.4.2). Catalysed by 2-oxoglutarate dehydrogenase E1 component: sucA (BBU_614). Then: 3-Carboxy-1-hydroxypropyl-ThPP + Enzyme N6-(lipoyl)lysine <=> [Dihydrolipoyllysine-residue succinyltransferase] S-succinyldihydrolipoyllysine + Thiamin diphosphate (R03316, EC 1.2.4.2). Catalysed by 2-oxoglutarate dehydrogenase E1 component: sucA. Alternatively: 2-Oxoglutarate + Enzyme N6-(lipoyl)lysine <=> [Dihydrolipoyllysine-residue succinyltransferase] S-succinyldihydrolipoyllysine + CO2 (R01700, EC 1.2.4.2). Catalysed by 2-oxoglutarate dehydrogenase E1 component: sucA.
5. [Dihydrolipoyllysine-residue succinyltransferase] S-succinyldihydrolipoyllysine <=> Succinyl-CoA + Enzyme N6-(dihydrolipoyl)lysine. Succinyl-CoA + Enzyme N6-(dihydrolipoyl)lysine <=> CoA + [Dihydrolipoyllysine-residue succinyltransferase] S-succinyldihydrolipoyllysine (R02570, EC 2.3.1.61). Catalysed by 2-oxoglutarate dehydrogenase E2 component (dihydrolipoamide succinyltransferase): sucB (BBU_613).
6. Enzyme N6-(dihydrolipoyl)lysine <=> Enzyme N6-(lipoyl)lysine. Enzyme N6-(dihydrolipoyl)lysine + NAD+ <=> Enzyme N6-(lipoyl)lysine + NADH + H+ (R07618, EC 1.8.1.4). Catalysed by dihydrolipoyl dehydrogenase: lpdA (BBU_3263), lpdA (BBU_3719), lpdA (BBU_612).
7. Succinyl-CoA <=> Succinate. ATP + Succinate + CoA <=> ADP + Orthophosphate + Succinyl-CoA (R00405, EC 6.2.1.5). Catalysed by succinyl-CoA synthetase alpha subunit: sucD (BBU_1399); succinyl-CoA synthetase beta subunit: sucC (BBU_1400). Alternatively: Succinyl-CoA + Acetate <=> Acetyl-CoA + Succinate (R10343, EC 2.8.3.18). Catalysed by succinyl-CoA:acetate CoA-transferase: BBU_5533.
8. Succinate <=> Fumarate. Quinone + Succinate <=> Hydroquinone + Fumarate (R02164, EC 1.3.5.1). Catalysed by succinate dehydrogenase flavoprotein subunit: sdhA (BBU_4307); succinate dehydrogenase iron-sulfur subunit: BBU_3728, BBU_4308; succinate dehydrogenase cytochrome b subunit: sdhC (BBU_4305); succinate dehydrogenase membrane anchor subunit: sdhD (BBU_4306).
9. Fumarate <=> (S)-Malate. (S)-Malate <=> Fumarate + H2O (R01082, EC 4.2.1.2). Catalysed by fumarate hydratase, class I: BBU_5737; fumarate hydratase, class II: fumC (BBU_3087).
10. (S)-Malate <=> Oxaloacetate. (S)-Malate + NAD+ <=> Oxaloacetate + NADH + H+ (R00342, EC 1.1.1.37). Catalysed by malate dehydrogenase: mdh (BBU_4303).

Reaction sequence 2:
1. Pyruvate + Thiamin diphosphate => 2-(alpha-Hydroxyethyl)thiamine diphosphate. Pyruvate + Thiamin diphosphate <=> 2-(alpha-Hydroxyethyl)thiamine diphosphate + CO2 (R00014, EC 1.2.4.1). Catalysed by pyruvate dehydrogenase E1 component: aceE (BBU_3261), aceE (BBU_4314).
2. 2-(alpha-Hydroxyethyl)thiamine diphosphate + Enzyme N6-(lipoyl)lysine <=> [Dihydrolipoyllysine-residue acetyltransferase] S-acetyldihydrolipoyllysine + Thiamin diphosphate (R03270, EC 1.2.4.1). Catalysed by pyruvate dehydrogenase E1 component: aceE.
3. [Dihydrolipoyllysine-residue acetyltransferase] S-acetyldihydrolipoyllysine <=> Acetyl-CoA + Enzyme N6-(dihydrolipoyl)lysine. Acetyl-CoA + Enzyme N6-(dihydrolipoyl)lysine <=> CoA + [Dihydrolipoyllysine-residue acetyltransferase] S-acetyldihydrolipoyllysine (R02569, EC 2.3.1.12). Catalysed by pyruvate dehydrogenase E2 component (dihydrolipoyllysine-residue acetyltransferase): aceF (BBU_3262).
Alternative to steps 1-3: Pyruvate => Acetyl-CoA. Pyruvate + CoA + NAD+ <=> Acetyl-CoA + CO2 + NADH + H+ (R00209, EC 1.2.1.104). Catalysed by pyruvate dehydrogenase E1 component: aceE; dihydrolipoyl dehydrogenase: lpdA; pyruvate dehydrogenase E2 component (dihydrolipoyllysine-residue acetyltransferase): aceF.
4. Enzyme N6-(dihydrolipoyl)lysine <=> Enzyme N6-(lipoyl)lysine. Reaction R07618 (lpdA), as in step 6 of reaction sequence 1.

Further reactions:
Oxaloacetate => Phosphoenolpyruvate. GTP + Oxaloacetate <=> GDP + Phosphoenolpyruvate + CO2 (R00431, EC 4.1.1.32). Catalysed by phosphoenolpyruvate carboxykinase (GTP): BBU_869.
Oxaloacetate => Phosphoenolpyruvate. ITP + Oxaloacetate <=> IDP + Phosphoenolpyruvate + CO2 (R00726, EC 4.1.1.32). Catalysed by phosphoenolpyruvate carboxykinase (GTP): BBU_869.

The pathway described above: Citrate cycle (TCA cycle) - Burkholderia pseudomallei NAU35A-3
KEGG pathway bpsa00020
Class: Metabolism > Carbohydrate metabolism

The citrate cycle (TCA cycle, Krebs cycle) is an important aerobic pathway for the final steps of the oxidation of carbohydrates and fatty acids. The cycle starts with acetyl-CoA, the activated form of acetate, derived from glycolysis and pyruvate oxidation for carbohydrates and from beta oxidation of fatty acids. The two-carbon acetyl group in acetyl-CoA is transferred to the four-carbon compound of oxaloacetate to form the six-carbon compound of citrate. In a series of reactions two carbons in citrate are oxidized to CO2 and the reaction pathway supplies NADH for use in the oxidative phosphorylation and other metabolic processes. The pathway also supplies important precursor metabolites including 2-oxoglutarate. At the end of the cycle the remaining four-carbon part is transformed back to oxaloacetate. According to the genome sequence data, many organisms seem to lack genes for the full cycle, but contain genes for specific segments.

Modules complete in this genome:
Citrate cycle, first carbon oxidation, oxaloacetate => 2-oxoglutarate (M00010)
Citrate cycle, second carbon oxidation, 2-oxoglutarate => oxaloacetate (M00011)
Gluconeogenesis, oxaloacetate => fructose-6P (M00003)
Citrate cycle (TCA cycle, Krebs cycle) (M00009)
Pyruvate oxidation, pyruvate => acetyl-CoA (M00307)
Methylcitrate cycle (M00982)
